One subsystem of KBase model GCF_000046705.1, a genome-scale metabolic model of Bartonella henselae str. Houston-1: 5 reactions and 5 genes.
The model file names no subsystems; reactions are grouped by the subsystem or pathway that their identifiers have in BiGG, VMH, KEGG or MetaCyc, so a group may be only a fragment of its pathway.

reaction | equation | compartment | EC | gene rule | PMID
UDP-N-acetylmuramate:NADP+ oxidoreductase | NADP + UDP-MurNAc <=> NADPH + H+ + UDP-N-acetylglucosamine enolpyruvate | cytosol | 1.1.1.158, 1.3.1.98 | BH_RS05450 | -
Phosphoenolpyruvate:UDP-N-acetyl-D-glucosamine 1-carboxyvinyl-transferase | UDP-N-acetylglucosamine + Phosphoenolpyruvate <=> Phosphate + UDP-N-acetylglucosamine enolpyruvate | cytosol | 2.5.1.7 | BH_RS07095 | -
Acetyl-CoA:D-glucosamine-1-phosphate N-acetyltransferase | Acetyl-CoA + D-Glucosamine1-phosphate => CoA + H+ + N-Acetyl-D-glucosamine1-phosphate | cytosol | 2.3.1.157 | BH_RS04830 | -
UTP:N-acetyl-alpha-D-glucosamine-1-phosphate uridylyltransferase | UTP + N-Acetyl-D-glucosamine1-phosphate <=> PPi + UDP-N-acetylglucosamine | cytosol | 2.7.7.23 | BH_RS04830 | -
D-Glucosamine 1-phosphate 1,6-phosphomutase | D-Glucosamine1-phosphate <=> D-Glucosamine phosphate | cytosol | 5.4.2.10 | BH_RS07365 and BH_RS07360 | -

Genes: BH_RS05450, BH_RS07095, BH_RS04830, BH_RS07365, BH_RS07360

Subsystem: Amino sugar and nucleotide sugar metabolism